P1_H8 (Mvgnu/glyclact): Arginine and proline metabolism
Organism: an organism or community that the file does not name
41 reactions and 47 genes.
The model file names no subsystems; reactions are grouped by the subsystem or pathway that their identifiers have in BiGG, VMH, KEGG or MetaCyc, so a group may be only a fragment of its pathway.

1. Acetylornithine deacetylase, EC 3.5.1.14, 3.5.1.16
   N2-Acetyl-L-ornithine + H2O => Acetate + Ornithine  (cytosol)
   Genes: BDPDOBOL_01996 or BDPDOBOL_02140 or BDPDOBOL_04153

2. Ornithine carbamoyltransferase, EC 2.1.3.3
   Carbamoyl phosphate + Ornithine <=> L-Citrulline + H+ + Phosphate  (cytosol)
   Genes: BDPDOBOL_01801 or BDPDOBOL_01810

3. Argininosuccinate synthase, EC 6.3.4.5
   L-Aspartate + ATP + L-Citrulline => AMP + N(omega)-(L-Arginino)succinate + H+ + Diphosphate  (cytosol)
   Genes: BDPDOBOL_01030 or BDPDOBOL_04150

4. Argininosuccinate lyase, EC 4.3.2.1
   N(omega)-(L-Arginino)succinate <=> L-Arginine + Fumarate  (cytosol)
   Genes: BDPDOBOL_01030 or BDPDOBOL_04150

5. Arginine decarboxylase, EC 4.1.1.19
   L-Arginine + H+ => Agmatine + CO2  (cytosol)
   Genes: BDPDOBOL_01308

6. Agmatinase, EC 3.5.3.11
   Agmatine + H2O => Putrescine + Urea  (cytosol)
   Genes: BDPDOBOL_01309

7. Putrescine Transaminase, EC 2.6.1.29, 2.6.1.82
   2-Oxoglutarate + Putrescine => 4-Aminobutanal + L-Glutamate  (cytosol)
   Genes: BDPDOBOL_01118

8. Aminobutyraldehyde dehydrogenase, EC 1.2.1.-, 1.2.1.19, 1.2.1.3
   4-Aminobutanal + H2O + NAD+ => 4-Aminobutanoate + 2 H+ + NADH  (cytosol)
   Genes: BDPDOBOL_00705 or BDPDOBOL_01766

9. 4-aminobutyrate transaminase, EC 2.6.1.19
   4-Aminobutanoate + 2-Oxoglutarate => L-Glutamate + Succinic semialdehyde  (cytosol)
   Genes: BDPDOBOL_02901

10. N-acetylglutamate synthase, EC 2.3.1.1
   Acetyl-CoA + L-Glutamate => N-Acetyl-L-glutamate + CoA + H+  (cytosol)
   Genes: BDPDOBOL_01401

11. Acetylglutamate kinase, EC 2.7.2.8
   N-Acetyl-L-glutamate + ATP => N-Acetyl-L-glutamyl 5-phosphate + ADP  (cytosol)
   Genes: BDPDOBOL_04151

12. N-acetyl-g-glutamyl-phosphate reductase, EC 1.2.1.38
   N-Acetyl-L-glutamate 5-semialdehyde + NADP+ + Phosphate <=> N-Acetyl-L-glutamyl 5-phosphate + H+ + NADPH  (cytosol)
   Genes: BDPDOBOL_04152

13. Acetylornithine transaminase, EC 2.6.1.11
   N2-Acetyl-L-ornithine + 2-Oxoglutarate <=> N-Acetyl-L-glutamate 5-semialdehyde + L-Glutamate  (cytosol)
   Genes: BDPDOBOL_02377 or BDPDOBOL_02980

14. N-acetylornithine deacetylase
   N-Acetyl-L-glutamate 5-semialdehyde + H2O => Acetate + L-Glutamate 5-semialdehyde  (cytosol)
   Genes: BDPDOBOL_01996 or BDPDOBOL_04153

15. L-glutamate 5-semialdehyde dehydratase (spontaneous)
   L-Glutamate 5-semialdehyde => 1-Pyrroline-5-carboxylate + H2O + H+  (cytosol)
   Genes: none (spontaneous)

16. 1-pyrroline-5-carboxylate dehydrogenase, EC 1.2.1.88, 1.5.1.12
   1-Pyrroline-5-carboxylate + 2 H2O + NAD+ => L-Glutamate + H+ + NADH  (cytosol)
   Genes: BDPDOBOL_02541

17. Glutamate 5-kinase, EC 2.7.2.11
   ATP + L-Glutamate => ADP + L-Glutamate 5-phosphate  (cytosol)
   Genes: BDPDOBOL_04241

18. Glutamate-5-semialdehyde dehydrogenase, EC 1.2.1.41
   L-Glutamate 5-phosphate + H+ + NADPH => L-Glutamate 5-semialdehyde + NADP+ + Phosphate  (cytosol)
   Genes: BDPDOBOL_04240

19. 2-keto-4-methylthiobutyrate transamination, EC 2.6.1.5, 2.6.1.57
   2-keto-4-methylthiobutyrate + L-Glutamate => 2-Oxoglutarate + L-Methionine  (cytosol)
   Genes: BDPDOBOL_03462

20. Succinylornithine transaminase, EC 2.6.1.81
   2-Oxoglutarate + N2-Succinyl-L-ornithine => L-Glutamate + N2-Succinyl-L-glutamate 5-semialdehyde  (cytosol)
   Genes: BDPDOBOL_02377 or BDPDOBOL_02980

21. Succinylglutamic semialdehyde dehydrogenase, EC 1.2.1.71
   H2O + NAD+ + N2-Succinyl-L-glutamate 5-semialdehyde => 2 H+ + NADH + N2-Succinyl-L-glutamate  (cytosol)
   Genes: BDPDOBOL_02375

22. Succinylglutamate desuccinylase, EC 3.5.1.96
   H2O + N2-Succinyl-L-glutamate => L-Glutamate + Succinate  (cytosol)
   Genes: BDPDOBOL_02373

23. Pyrroline-5-carboxylate reductase, EC 1.5.1.2
   1-Pyrroline-5-carboxylate + 2 H+ + NADPH => NADP+ + L-Proline  (cytosol)
   Genes: BDPDOBOL_02207

24. Proline dehydrogenase, EC 1.5.-.-, 1.5.99.8
   FAD + L-Proline => 1-Pyrroline-5-carboxylate + FADH2 + H+  (cytosol)
   Genes: BDPDOBOL_02541

25. Proline dehydrogenase (q8)
   L-Proline + Ubiquinone-8 => 1-Pyrroline-5-carboxylate + H+ + Ubiquinol-8  (cytosol)
   Genes: BDPDOBOL_02541

26. Succinate-semialdehyde dehydrogenase (NAD), EC 1.2.1.16, 1.2.1.24
   H2O + NAD+ + Succinic semialdehyde => 2 H+ + NADH + Succinate  (cytosol)
   Genes: BDPDOBOL_00834 or BDPDOBOL_00956 or BDPDOBOL_01754

27. Succinate-semialdehyde dehydrogenase (NADP), EC 1.2.1.16, 1.2.1.79
   H2O + NADP+ + Succinic semialdehyde => 2 H+ + NADPH + Succinate  (cytosol)
   Genes: BDPDOBOL_00834 or BDPDOBOL_00956 or BDPDOBOL_01754 or BDPDOBOL_01766 or BDPDOBOL_01767

28. Spermidine synthase, EC 2.5.1.16
   S-Adenosylmethioninamine + Putrescine => 5-Methylthioadenosine + H+ + Spermidine  (cytosol)
   Genes: BDPDOBOL_01579

29. Methylthioadenosine nucleosidase, EC 3.2.2.16, 3.2.2.9
   5-Methylthioadenosine + H2O => 5-Methylthio-D-ribose + Adenine  (cytosol)
   Genes: BDPDOBOL_01549

30. 5-methylthioribose kinase, EC 2.7.1.100
   5-Methylthio-D-ribose + ATP => 5-Methylthio-5-deoxy-D-ribose 1-phosphate + ADP + H+  (cytosol)
   Genes: BDPDOBOL_01984

31. 5-methylthioribose-1-phosphate isomerase, EC 5.3.1.23
   5-Methylthio-5-deoxy-D-ribose 1-phosphate <=> 5-Methylthio-5-deoxy-D-ribulose 1-phosphate  (cytosol)
   Genes: BDPDOBOL_01983

32. 5-Methylthio-5-deoxy-D-ribulose 1-phosphate dehydratase, EC 4.2.1.109
   5-Methylthio-5-deoxy-D-ribulose 1-phosphate => 2,3-diketo-5-methylthio-1-phosphopentane + H2O  (cytosol)
   Genes: BDPDOBOL_01980 or BDPDOBOL_01981

33. Glutathionylspermidine synthetase, EC 6.3.1.8, 6.3.1.9
   ATP + Reduced glutathione + Spermidine => ADP + Glutathionylspermidine + H+ + Phosphate  (cytosol)
   Genes: BDPDOBOL_01204

34. Glutathionylspermidine amidase, EC 3.5.1.-, 3.5.1.78
   Glutathionylspermidine + H2O => Reduced glutathione + Spermidine  (cytosol)
   Genes: BDPDOBOL_01204

35. Arginine succinyltransferase, EC 2.3.1.109
   L-Arginine + Succinyl-CoA => CoA + H+ + N2-Succinyl-L-arginine  (cytosol)
   Genes: BDPDOBOL_02376

36. Succinylarginine dihydrolase, EC 3.5.3.23
   2 H2O + 2 H+ + N2-Succinyl-L-arginine => CO2 + 2 Ammonium + N2-Succinyl-L-ornithine  (cytosol)

37. Ornithine Decarboxylase, EC 4.1.1.17
   H+ + Ornithine => CO2 + Putrescine  (cytosol)
   Genes: BDPDOBOL_01275 or BDPDOBOL_04124

38. Adenosylmethionine decarboxylase, EC 4.1.1.50
   S-Adenosyl-L-methionine + H+ => S-Adenosylmethioninamine + CO2  (cytosol)
   Genes: BDPDOBOL_01580

39. Aminopeptidase (pro-gly)
   H2O + L-Prolinylglycine => Glycine + L-Proline  (cytosol)
   Genes: BDPDOBOL_00986 or BDPDOBOL_03084 or BDPDOBOL_03259 or BDPDOBOL_03292 or BDPDOBOL_04246

40. Arginine decarboxylase, EC 4.1.1.19
   L-Arginine + H+ => Agmatine + CO2  (periplasm)
   Genes: BDPDOBOL_01308

41. Carbamoyl-phosphate synthase (glutamine-hydrolysing), EC 6.3.5.5
   2 ATP + L-Glutamine + H2O + Bicarbonate => 2 ADP + Carbamoyl phosphate + L-Glutamate + 2 H+ + Phosphate  (cytosol)
   Genes: BDPDOBOL_01664 or BDPDOBOL_01665 or (BDPDOBOL_01664 and BDPDOBOL_01665)